Reactions with no subsystem in Komagataella phaffii GS115 (part 25 of 129)
Subsystem of modelPP_Amylase (edkerk/pcSecYeastSpecies), a genome-scale metabolic model of Komagataella phaffii GS115. It holds 18092 reactions and 849 genes.

4152. PAS chr3 0338 DSB M9 ERAD2A sec Pdi1p complex (PAS_chr3_0338_ERAD2A_sec_Pdi1p_complex)
   4 Reduced glutathione + PAS_chr3_0338_DSB_M9_misf -> 4 H+ + 2 Oxidized glutathione + PAS_chr3_0338_DSB_M9_misf_G1  (endoplasmic reticulum)

4153. PAS_chr3_0338_DSB_M9_ER demanosylation_s_ERAD3A_sec_Mns1p_complex (PAS_chr3_0338_ERAD3A_sec_Mns1p_complex)
   H2O + PAS_chr3_0338_DSB_M9_misf_G1 -> D-Mannose + PAS_chr3_0338_DSB_M9_misf_G2  (endoplasmic reticulum)

4154. PAS_chr3_0338_DSB_M9_ERNG_FL_NG_Htm1p_Pdi1P complex ER demanosylation (PAS_chr3_0338_ERAD4A_sec_Mnl1p_Pdi1p_complex)
   H2O + PAS_chr3_0338_DSB_M9_misf_G2 -> D-Mannose + PAS_chr3_0338_DSB_M9_misf_G3  (endoplasmic reticulum)

4155. PAS chr3 0338 DSB M9 GPImisfoldII (PAS_chr3_0338_ERAD5B)
   PAS_chr3_0338_DSB_M9_misf_G3 -> PAS_chr3_0338_DSB_M9_misf_G4  (endoplasmic reticulum)

4156. PAS chr3 0338 DSB M9 sec Ubc6p Ubc7p Hrd1p Hrd3p Der1p complex (PAS_chr3_0338_ERADM_sec_Ubc6p_Ubc7p_Hrd1p_Hrd3p_Der1p_complex)
   PAS_chr3_0338_DSB_M9_misf_G4 -> PAS_chr3_0338_DSB_M9_misf_G5  (endoplasmic reticulum)

4157. PAS chr3 0338 DSB M9 ERADM2 sec Ubc6p Ubc7p Doa10p complex (PAS_chr3_0338_ERADM2_sec_Ubc6p_Ubc7p_Doa10p_complex)
   PAS_chr3_0338_DSB_M9_misf_G4 -> PAS_chr3_0338_DSB_M9_misf_G5  (endoplasmic reticulum)

4158. PAS chr3 0338 DSB M9 cycle accumulation sec pdi1p ero1p complex (PAS_chr3_0338_cycle_accumulation_sec_pdi1p_ero1p_complex)
   20 Oxygen + 40 Reduced glutathione + PAS_chr3_0338_DSB_M9_misf -> 20 H2O2 + 20 Oxidized glutathione + PAS_chr3_0338_DSB_M9_misf2  (endoplasmic reticulum)

4159. PAS chr3 0338 DSB M9 cycle accumulation sec acc kar2p complex (PAS_chr3_0338_cycle_accumulation_sec_acc_Kar2p_complex)
   50 ATP + 50 H2O + PAS_chr3_0338_DSB_M9_misf2 -> 50 ADP + 50 Phosphate + 50 H+ + PAS_chr3_0338_DSB_M9_misfolding_acc  (endoplasmic reticulum)

4160. PAS_chr3_0343_DSB_PDI_II_PDI1_ERV2_Ero1p_complex Formation of folding complex with Kar2ATP and disulfide bond formation (PAS_chr3_0343_DSB_PDI_II_sec_PDI1_ERV2_Ero1p_complex)
   PDI-ox + PAS_chr3_0343_Kar2ATPcplx -> PDI + PAS_chr3_0343_DSB  (endoplasmic reticulum)

4161. PAS_chr3_0343_DSB_ERNG_NG_OSTC_complex ER N-glycosylation (PAS_chr3_0343_ERNG_NG_sec_OSTC_complex)
   2 (Glc)3(GlcNAc)2(Man)9(PP-Dol)1 + PAS_chr3_0343_DSB -> 2 Dolichyl phosphate + PAS_chr3_0343_DSB_G3M9  (endoplasmic reticulum)

4162. PAS_chr3_0343_DSB_ERNG_FLI_NG_Cwh41p_complex ER Glycan trimming I (PAS_chr3_0343_ERNG_FLI_NG_sec_Cwh41p_complex)
   2 H2O + PAS_chr3_0343_DSB_G3M9 -> 2 D-Glucose + PAS_chr3_0343_DSB_G2M9  (endoplasmic reticulum)

4163. PAS_chr3_0343_DSB_ERNG_FLII_NG_Rot2p_complex ER Glycan trimming II (PAS_chr3_0343_ERNG_FLII_NG_sec_Rot2p_complex)
   2 H2O + PAS_chr3_0343_DSB_G2M9 -> 2 D-Glucose + PAS_chr3_0343_DSB_G1M9  (endoplasmic reticulum)

4164. PAS_chr3_0343_DSB_ERNG_FLIII_NG_Rot2p_complex ER Glycan trimming III (PAS_chr3_0343_ERNG_FLIII_NG_sec_Rot2p_complex)
   2 H2O + PAS_chr3_0343_DSB_G1M9 -> 2 D-Glucose + PAS_chr3_0343_DSB_M9  (endoplasmic reticulum)

4165. PAS_chr3_0343_DSB_ERNG_FLIV_NG_Mns1p_complex ER demanosylation I (PAS_chr3_0343_ERNG_FLIV_NG_sec_Mns1p_complex)
   2 H2O + PAS_chr3_0343_DSB_M9 -> 2 D-Mannose + PAS_chr3_0343_DSB_M8  (endoplasmic reticulum)

4166. PAS_chr3_0343_DSB_M8_s_COPII_normal_ERGL1A_sec_Sec12p_Sar1p_Sec23p_Sec24p_Erv29p_Bet1p_Bos1p_complex Pre budding complex forming for soluble proteins (PAS_chr3_0343_COPII_normal_ERGL1A_sec_Sec12p_Sar1p_Sec23p_Sec24p_Erv29p_Bet1p_Bos1p_complex)
   H2O + GTP + PAS_chr3_0343_DSB_M8 -> Phosphate + H+ + GDP + PAS_chr3_0343_DSB_M8_COP_coated  (endoplasmic reticulum)

4167. PAS_chr3_0343_DSB_M8_s_COPII_normal_ERGL1A_sec_Sec12p_Sar1p_Shl23p_Lst1p_Erv29p_Bet1p_Bos1p_complex Pre budding complex forming for soluble proteins (PAS_chr3_0343_COPII_normal_ERGL1A_sec_Sec12p_Sar1p_Shl23p_Lst1p_Erv29p_Bet1p_Bos1p_complex)
   H2O + GTP + PAS_chr3_0343_DSB_M8 -> Phosphate + H+ + GDP + PAS_chr3_0343_DSB_M8_COP_coated  (endoplasmic reticulum)

4168. PAS chr3 0343 DSB M9 ERAD misfold sec Kar2p complex (PAS_chr3_0343_misfold_ERAD_sec_Kar2p_complex)
   9 ATP + 9 H2O + PAS_chr3_0343_DSB_M9 -> 9 ADP + 9 Phosphate + 9 H+ + PAS_chr3_0343_DSB_M9_misf  (endoplasmic reticulum)

4169. PAS chr3 0343 DSB M9 ERAD2A sec Pdi1p complex (PAS_chr3_0343_ERAD2A_sec_Pdi1p_complex)
   2 Reduced glutathione + PAS_chr3_0343_DSB_M9_misf -> 2 H+ + Oxidized glutathione + PAS_chr3_0343_DSB_M9_misf_G1  (endoplasmic reticulum)

4170. PAS_chr3_0343_DSB_M9_ER demanosylation_s_ERAD3A_sec_Mns1p_complex (PAS_chr3_0343_ERAD3A_sec_Mns1p_complex)
   2 H2O + PAS_chr3_0343_DSB_M9_misf_G1 -> 2 D-Mannose + PAS_chr3_0343_DSB_M9_misf_G2  (endoplasmic reticulum)

4171. PAS_chr3_0343_DSB_M9_ERNG_FL_NG_Htm1p_Pdi1P complex ER demanosylation (PAS_chr3_0343_ERAD4A_sec_Mnl1p_Pdi1p_complex)
   2 H2O + PAS_chr3_0343_DSB_M9_misf_G2 -> 2 D-Mannose + PAS_chr3_0343_DSB_M9_misf_G3  (endoplasmic reticulum)

4172. PAS chr3 0343 DSB M9 GPImisfoldII (PAS_chr3_0343_ERAD5B)
   PAS_chr3_0343_DSB_M9_misf_G3 -> PAS_chr3_0343_DSB_M9_misf_G4  (endoplasmic reticulum)

4173. PAS_chr3_0343_DSB_M9_Survaliancecplx formation of misfoled protein_Yos9p_Hrd3p_Hrd1p_Usa1p_Der1p (PAS_chr3_0343_ERADL_sec_Ubc6p_Ubc7p_Yos9p_Hrd1p_Hrd3p_Der1p_Usa1p_complex)
   PAS_chr3_0343_DSB_M9_misf_G4 -> PAS_chr3_0343_DSB_M9_misf_G5  (endoplasmic reticulum)

4174. PAS chr3 0343 DSB M9 cycle accumulation sec pdi1p ero1p complex (PAS_chr3_0343_cycle_accumulation_sec_pdi1p_ero1p_complex)
   10 Oxygen + 20 Reduced glutathione + PAS_chr3_0343_DSB_M9_misf -> 10 H2O2 + 10 Oxidized glutathione + PAS_chr3_0343_DSB_M9_misf2  (endoplasmic reticulum)

4175. PAS chr3 0343 DSB M9 cycle accumulation sec acc kar2p complex (PAS_chr3_0343_cycle_accumulation_sec_acc_Kar2p_complex)
   90 ATP + 90 H2O + PAS_chr3_0343_DSB_M9_misf2 -> 90 ADP + 90 Phosphate + 90 H+ + PAS_chr3_0343_DSB_M9_misfolding_acc  (endoplasmic reticulum)

4176. PAS_chr4_0844_DSB_PDI_II_PDI1_ERV2_Ero1p_complex Formation of folding complex with Kar2ATP and disulfide bond formation (PAS_chr4_0844_DSB_PDI_II_sec_PDI1_ERV2_Ero1p_complex)
   2 PDI-ox + PAS_chr4_0844_Kar2ATPcplx -> 2 PDI + PAS_chr4_0844_DSB  (endoplasmic reticulum)

4177. PAS chr4 0844 DSB ERAD misfold sec Kar2p complex (PAS_chr4_0844_misfold_ERAD_sec_Kar2p_complex)
   12 ATP + 12 H2O + PAS_chr4_0844_DSB -> 12 ADP + 12 Phosphate + 12 H+ + PAS_chr4_0844_DSB_misf  (endoplasmic reticulum)

4178. PAS chr4 0844 DSB ERAD2A sec Pdi1p complex (PAS_chr4_0844_ERAD2A_sec_Pdi1p_complex)
   4 Reduced glutathione + PAS_chr4_0844_DSB_misf -> 4 H+ + 2 Oxidized glutathione + PAS_chr4_0844_DSB_misf_G1  (endoplasmic reticulum)

4179. PAS_chr4_0844_DSB_ER no real function3 (PAS_chr4_0844_ERAD3B)
   PAS_chr4_0844_DSB_misf_G1 -> PAS_chr4_0844_DSB_misf_G2  (endoplasmic reticulum)

4180. PAS_chr4_0844_DSB_ER no real function4 (PAS_chr4_0844_ERAD4B)
   PAS_chr4_0844_DSB_misf_G2 -> PAS_chr4_0844_DSB_misf_G3  (endoplasmic reticulum)

4181. PAS chr4 0844 DSB GPImisfoldII (PAS_chr4_0844_ERAD5B)
   PAS_chr4_0844_DSB_misf_G3 -> PAS_chr4_0844_DSB_misf_G4  (endoplasmic reticulum)

4182. PAS_chr4_0844_DSB_Survaliancecplx formation of misfoled protein_Yos9p_Hrd3p_Hrd1p_Usa1p_Der1p (PAS_chr4_0844_ERADL_sec_Ubc6p_Ubc7p_Yos9p_Hrd1p_Hrd3p_Der1p_Usa1p_complex)
   PAS_chr4_0844_DSB_misf_G4 -> PAS_chr4_0844_DSB_misf_G5  (endoplasmic reticulum)

4183. PAS chr4 0844 DSB cycle accumulation sec pdi1p ero1p complex (PAS_chr4_0844_cycle_accumulation_sec_pdi1p_ero1p_complex)
   20 Oxygen + 40 Reduced glutathione + PAS_chr4_0844_DSB_misf -> 20 H2O2 + 20 Oxidized glutathione + PAS_chr4_0844_DSB_misf2  (endoplasmic reticulum)

4184. PAS chr4 0844 DSB cycle accumulation sec acc kar2p complex (PAS_chr4_0844_cycle_accumulation_sec_acc_Kar2p_complex)
   120 ATP + 120 H2O + PAS_chr4_0844_DSB_misf2 -> 120 ADP + 120 Phosphate + 120 H+ + PAS_chr4_0844_DSB_misfolding_acc  (endoplasmic reticulum)

4185. PAS_chr4_0844_DSB_s_COPII_normal_ERGL1A_sec_Sec12p_Sar1p_Sec23p_Sec24p_Erv29p_Bet1p_Bos1p_complex Pre budding complex forming for soluble proteins (PAS_chr4_0844_COPII_normal_ERGL1A_sec_Sec12p_Sar1p_Sec23p_Sec24p_Erv29p_Bet1p_Bos1p_complex)
   H2O + GTP + PAS_chr4_0844_DSB -> Phosphate + H+ + GDP + PAS_chr4_0844_DSB_COP_coated  (endoplasmic reticulum)

4186. PAS_chr4_0844_DSB_s_COPII_normal_ERGL1A_sec_Sec12p_Sar1p_Shl23p_Lst1p_Erv29p_Bet1p_Bos1p_complex Pre budding complex forming for soluble proteins (PAS_chr4_0844_COPII_normal_ERGL1A_sec_Sec12p_Sar1p_Shl23p_Lst1p_Erv29p_Bet1p_Bos1p_complex)
   H2O + GTP + PAS_chr4_0844_DSB -> Phosphate + H+ + GDP + PAS_chr4_0844_DSB_COP_coated  (endoplasmic reticulum)

4187. dummyER_DSB_PDI_II_PDI1_ERV2_Ero1p_complex Formation of folding complex with Kar2ATP and disulfide bond formation (dummyER_DSB_PDI_II_sec_PDI1_ERV2_Ero1p_complex)
   0.0113053 PDI-ox + dummyER_Kar2ATPcplx -> 0.0113053 PDI + dummyER_DSB  (endoplasmic reticulum)

4188. PAS_chr1_Amylase_DSB_PDI_II_PDI1_ERV2_Ero1p_complex Formation of folding complex with Kar2ATP and disulfide bond formation (PAS_chr1_Amylase_DSB_PDI_II_sec_PDI1_ERV2_Ero1p_complex)
   4 PDI-ox + PAS_chr1_Amylase_Kar2ATPcplx -> 4 PDI + PAS_chr1_Amylase_DSB  (endoplasmic reticulum)

4189. PAS_chr1_Amylase_DSB_ERNG_NG_OSTC_complex ER N-glycosylation (PAS_chr1_Amylase_ERNG_NG_sec_OSTC_complex)
   (Glc)3(GlcNAc)2(Man)9(PP-Dol)1 + PAS_chr1_Amylase_DSB -> Dolichyl phosphate + PAS_chr1_Amylase_DSB_G3M9  (endoplasmic reticulum)

4190. PAS_chr1_Amylase_DSB_ERNG_FLI_NG_Cwh41p_complex ER Glycan trimming I (PAS_chr1_Amylase_ERNG_FLI_NG_sec_Cwh41p_complex)
   H2O + PAS_chr1_Amylase_DSB_G3M9 -> D-Glucose + PAS_chr1_Amylase_DSB_G2M9  (endoplasmic reticulum)

4191. PAS_chr1_Amylase_DSB_ERNG_FLII_NG_Rot2p_complex ER Glycan trimming II (PAS_chr1_Amylase_ERNG_FLII_NG_sec_Rot2p_complex)
   H2O + PAS_chr1_Amylase_DSB_G2M9 -> D-Glucose + PAS_chr1_Amylase_DSB_G1M9  (endoplasmic reticulum)

4192. PAS_chr1_Amylase_DSB_ERNG_FLIII_NG_Rot2p_complex ER Glycan trimming III (PAS_chr1_Amylase_ERNG_FLIII_NG_sec_Rot2p_complex)
   H2O + PAS_chr1_Amylase_DSB_G1M9 -> D-Glucose + PAS_chr1_Amylase_DSB_M9  (endoplasmic reticulum)

4193. PAS_chr1_Amylase_DSB_ERNG_FLIV_NG_Mns1p_complex ER demanosylation I (PAS_chr1_Amylase_ERNG_FLIV_NG_sec_Mns1p_complex)
   H2O + PAS_chr1_Amylase_DSB_M9 -> D-Mannose + PAS_chr1_Amylase_DSB_M8  (endoplasmic reticulum)

4194. PAS_chr1_Amylase_DSB_M8_s_COPII_normal_ERGL1A_sec_Sec12p_Sar1p_Sec23p_Sec24p_Erv29p_Bet1p_Bos1p_complex Pre budding complex forming for soluble proteins (PAS_chr1_Amylase_COPII_normal_ERGL1A_sec_Sec12p_Sar1p_Sec23p_Sec24p_Erv29p_Bet1p_Bos1p_complex)
   H2O + GTP + PAS_chr1_Amylase_DSB_M8 -> Phosphate + H+ + GDP + PAS_chr1_Amylase_DSB_M8_COP_coated  (endoplasmic reticulum)

4195. PAS_chr1_Amylase_DSB_M8_s_COPII_normal_ERGL1A_sec_Sec12p_Sar1p_Shl23p_Lst1p_Erv29p_Bet1p_Bos1p_complex Pre budding complex forming for soluble proteins (PAS_chr1_Amylase_COPII_normal_ERGL1A_sec_Sec12p_Sar1p_Shl23p_Lst1p_Erv29p_Bet1p_Bos1p_complex)
   H2O + GTP + PAS_chr1_Amylase_DSB_M8 -> Phosphate + H+ + GDP + PAS_chr1_Amylase_DSB_M8_COP_coated  (endoplasmic reticulum)

4196. PAS chr1 Amylase DSB M9 ERAD misfold sec Kar2p complex (PAS_chr1_Amylase_misfold_ERAD_sec_Kar2p_complex)
   14 ATP + 14 H2O + PAS_chr1_Amylase_DSB_M9 -> 14 ADP + 14 Phosphate + 14 H+ + PAS_chr1_Amylase_DSB_M9_misf  (endoplasmic reticulum)

4197. PAS chr1 Amylase DSB M9 ERAD2A sec Pdi1p complex (PAS_chr1_Amylase_ERAD2A_sec_Pdi1p_complex)
   8 Reduced glutathione + PAS_chr1_Amylase_DSB_M9_misf -> 8 H+ + 4 Oxidized glutathione + PAS_chr1_Amylase_DSB_M9_misf_G1  (endoplasmic reticulum)

4198. PAS_chr1_Amylase_DSB_M9_ER demanosylation_s_ERAD3A_sec_Mns1p_complex (PAS_chr1_Amylase_ERAD3A_sec_Mns1p_complex)
   H2O + PAS_chr1_Amylase_DSB_M9_misf_G1 -> D-Mannose + PAS_chr1_Amylase_DSB_M9_misf_G2  (endoplasmic reticulum)

4199. PAS_chr1_Amylase_DSB_M9_ERNG_FL_NG_Htm1p_Pdi1P complex ER demanosylation (PAS_chr1_Amylase_ERAD4A_sec_Mnl1p_Pdi1p_complex)
   H2O + PAS_chr1_Amylase_DSB_M9_misf_G2 -> D-Mannose + PAS_chr1_Amylase_DSB_M9_misf_G3  (endoplasmic reticulum)

4200. PAS chr1 Amylase DSB M9 GPImisfoldII (PAS_chr1_Amylase_ERAD5B)
   PAS_chr1_Amylase_DSB_M9_misf_G3 -> PAS_chr1_Amylase_DSB_M9_misf_G4  (endoplasmic reticulum)

4201. PAS_chr1_Amylase_DSB_M9_Survaliancecplx formation of misfoled protein_Yos9p_Hrd3p_Hrd1p_Usa1p_Der1p (PAS_chr1_Amylase_ERADL_sec_Ubc6p_Ubc7p_Yos9p_Hrd1p_Hrd3p_Der1p_Usa1p_complex)
   PAS_chr1_Amylase_DSB_M9_misf_G4 -> PAS_chr1_Amylase_DSB_M9_misf_G5  (endoplasmic reticulum)

4202. PAS chr1 Amylase DSB M9 cycle accumulation sec pdi1p ero1p complex (PAS_chr1_Amylase_cycle_accumulation_sec_pdi1p_ero1p_complex)
   40 Oxygen + 80 Reduced glutathione + PAS_chr1_Amylase_DSB_M9_misf -> 40 H2O2 + 40 Oxidized glutathione + PAS_chr1_Amylase_DSB_M9_misf2  (endoplasmic reticulum)

4203. PAS chr1 Amylase DSB M9 cycle accumulation sec acc kar2p complex (PAS_chr1_Amylase_cycle_accumulation_sec_acc_Kar2p_complex)
   140 ATP + 140 H2O + PAS_chr1_Amylase_DSB_M9_misf2 -> 140 ADP + 140 Phosphate + 140 H+ + PAS_chr1_Amylase_DSB_M9_misfolding_acc  (endoplasmic reticulum)

4204. PAS chr1-1 0172 DSB ERAD sec Dsk2p Rad23p Uba1p complex (PAS_chr1-1_0172_ERAD7C_sec_Dsk2p_Rad23p_Uba1p_complex)
   PAS_chr1-1_0172_DSB_misf_G6 -> PAS_chr1-1_0172_misfolding  (cytoplasm)

4205. PAS_chr1-1_0172_degradation_misfolding_c
   PAS_chr1-1_0172_misfolding -> PAS_chr1-1_0172_subunit  (cytoplasm)

4206. r_PAS_chr1-1_0172_subunit_degradation
   149 H2O + 149 ATP + PAS_chr1-1_0172_subunit -> 149 H+ + 149 Phosphate + 6 L-Glutamine + 12 L-Glutamate + 149 ADP + 4 L-Methionine + 6 L-Serine + 7 L-Alanine + 7 L-Aspartate + 4 Glycine + 5 L-Asparagine + 9 L-Arginine + 2 L-Tryptophan + L-Phenylalanine + 11 L-Lysine + 6 L-Tyrosine + 3 L-Threonine + 4 L-Cysteine + 12 L-Leucine + 4 L-Histidine + 4 L-Valine + 4 L-Proline + 5 L-Isoleucine  (cytoplasm)

4207. PAS_chr1-1_0172_DSB Mature (PAS_chr1-1_0172_Mature)
   PAS_chr1-1_0172_DSB -> PAS_chr1-1_0172_DSB_mature  (Golgi)

4208. PAS_chr1-1_0191 folding into m (PAS_chr1-1_0191_folding_m)
   PAS_chr1-1_0191_peptide -> PAS_chr1-1_0191_folding  (mitochondrion)

4209. ATPS3m_no_1_fwd_complex_formation
   PAS_chr3_0576_folding [mitochondrion] + PAS_chr3_0460_folding [mitochondrion] + PAS_chr1-4_0465_folding [mitochondrion] + PAS_chr3_0819_folding [mitochondrion] + PAS_chr2-2_0165_folding [mitochondrion] + PAS_chr1-1_0315_folding [mitochondrion] + PAS_chr1-1_0191_folding [mitochondrion] + 2 PAS_chr1-4_0445_folding [mitochondrion] + PAS_chr2-1_0751_folding [mitochondrion] + PAS_chr3_0059_folding [mitochondrion] + PAS_chr4_0892_folding [mitochondrion] + PAS_chr2-2_0119_folding [mitochondrion] + PAS_chr1-1_0484_folding [mitochondrion] + PAS_chr2-1_0612_folding [cytoplasm] -> ATPS3m_no_1_fwd_complex [cytoplasm]

4210. PAS_chr1-1_0191 Misfolding (PAS_chr1-1_0191_misfold_m)
   PAS_chr1-1_0191_folding -> PAS_chr1-1_0191_misfolding  (mitochondrion)

4211. PAS_chr1-1_0191 Misfolding (PAS_chr1-1_0191_degradation_misfolding_m)
   PAS_chr1-1_0191_misfolding -> PAS_chr1-1_0191_subunit  (mitochondrion)

4212. PAS_chr1-1_0200 folding into m (PAS_chr1-1_0200_folding_m)
   PAS_chr1-1_0200_peptide -> PAS_chr1-1_0200_folding  (mitochondrion)

4213. PAS_chr1-1_0200 Misfolding (PAS_chr1-1_0200_misfold_m)
   PAS_chr1-1_0200_folding -> PAS_chr1-1_0200_misfolding  (mitochondrion)

4214. PAS_chr1-1_0200 Misfolding (PAS_chr1-1_0200_degradation_misfolding_m)
   PAS_chr1-1_0200_misfolding -> PAS_chr1-1_0200_subunit  (mitochondrion)

4215. PAS_chr1-1_0202 folding into m (PAS_chr1-1_0202_folding_m)
   PAS_chr1-1_0202_peptide -> PAS_chr1-1_0202_folding  (mitochondrion)

4216. PAS_chr1-1_0202 Misfolding (PAS_chr1-1_0202_misfold_m)
   PAS_chr1-1_0202_folding -> PAS_chr1-1_0202_misfolding  (mitochondrion)

4217. PAS_chr1-1_0202 Misfolding (PAS_chr1-1_0202_degradation_misfolding_m)
   PAS_chr1-1_0202_misfolding -> PAS_chr1-1_0202_subunit  (mitochondrion)

4218. PAS_chr1-1_0203_degradation_misfolding_c
   PAS_chr1-1_0203_misfolding -> PAS_chr1-1_0203_subunit  (cytoplasm)

4219. r_PAS_chr1-1_0203_subunit_degradation
   770 H2O + 770 ATP + PAS_chr1-1_0203_subunit -> 770 H+ + 770 Phosphate + 14 L-Glutamine + 25 L-Glutamate + 770 ADP + 15 L-Methionine + 52 L-Serine + 50 L-Alanine + 23 L-Aspartate + 48 Glycine + 16 L-Asparagine + 20 L-Arginine + 13 L-Tryptophan + 44 L-Phenylalanine + 26 L-Lysine + 20 L-Tyrosine + 38 L-Threonine + 7 L-Cysteine + 60 L-Leucine + 8 L-Histidine + 49 L-Valine + 22 L-Proline + 44 L-Isoleucine  (cytoplasm)

4220. PAS chr1-1 0203 M8 GLNG Golgi N linked glycosylation I sec Och1p complex (PAS_chr1-1_0203_GLNG_Golgi_N_linked_glycosylation_I_sec_Och1p_complex)
   GDP-D-mannose + PAS_chr1-1_0203_M8 -> GDP + PAS_chr1-1_0203_M8_GNG_G1  (Golgi)

4221. PAS chr1-1 0203 M8 GLNG Golgi N linked glycosylation II sec MPOLI complex (PAS_chr1-1_0203_GLNG_Golgi_N_linked_glycosylation_II_sec_MPOLI_complex)
   1.8 GDP-D-mannose + PAS_chr1-1_0203_M8_GNG_G1 -> 1.8 GDP + PAS_chr1-1_0203_M8_GNG_G2  (Golgi)

4222. PAS chr1-1 0203 M8 GLNG Golgi N linked glycosylation III sec MPoLII complex (PAS_chr1-1_0203_GLNG_Golgi_N_linked_glycosylation_III_sec_MPoLII_complex)
   6 GDP-D-mannose + PAS_chr1-1_0203_M8_GNG_G2 -> 6 GDP + PAS_chr1-1_0203_M8_GNG_G3  (Golgi)

4223. PAS chr1-1 0203 M8 GLNG Golgi N linked glycosylation II sec Mnn2pA complex (PAS_chr1-1_0203_GLNG_Golgi_N_linked_glycosylation_II_sec_Mnn2pA_complex)
   0.2 GDP-D-mannose + PAS_chr1-1_0203_M8_GNG_G3 -> 0.2 GDP + PAS_chr1-1_0203_M8_GNG_G4  (Golgi)

4224. PAS_chr1-1_0203_M8_GNG_G4 Mature (PAS_chr1-1_0203_Mature)
   PAS_chr1-1_0203_M8_GNG_G4 -> PAS_chr1-1_0203_M8_GNG_G4_mature  (Golgi)

4225. PAS chr1-1 0203 M8 GLNG Golgi N linked glycosylation II sec Mnn2pB complex (PAS_chr1-1_0203_GLNG_Golgi_N_linked_glycosylation_II_sec_Mnn2pB_complex)
   0.2 GDP-D-mannose + PAS_chr1-1_0203_M8_GNG_G3 -> 0.2 GDP + PAS_chr1-1_0203_M8_GNG_G4  (Golgi)

4226. PAS chr1-1 0203 M8 GLNG Golgi N linked glycosylation II sec Mnn2pC complex (PAS_chr1-1_0203_GLNG_Golgi_N_linked_glycosylation_II_sec_Mnn2pC_complex)
   0.2 GDP-D-mannose + PAS_chr1-1_0203_M8_GNG_G3 -> 0.2 GDP + PAS_chr1-1_0203_M8_GNG_G4  (Golgi)

4227. PAS_chr1-1_0212 folding into m (PAS_chr1-1_0212_folding_m)
   PAS_chr1-1_0212_peptide -> PAS_chr1-1_0212_folding  (mitochondrion)

4228. PAS_chr1-1_0212 Misfolding (PAS_chr1-1_0212_misfold_m)
   PAS_chr1-1_0212_folding -> PAS_chr1-1_0212_misfolding  (mitochondrion)

4229. PAS_chr1-1_0212 Misfolding (PAS_chr1-1_0212_degradation_misfolding_m)
   PAS_chr1-1_0212_misfolding -> PAS_chr1-1_0212_subunit  (mitochondrion)

4230. PAS chr1-1 0215 ERAD misfold sec Kar2p complex (PAS_chr1-1_0215_misfold_ERAD_sec_Kar2p_complex)
   20 ATP + 20 H2O + PAS_chr1-1_0215 -> 20 ADP + 20 Phosphate + 20 H+ + PAS_chr1-1_0215_misf  (endoplasmic reticulum)

4231. PAS_chr1-1_0215_ERAD2B
   PAS_chr1-1_0215_misf -> PAS_chr1-1_0215_misf_G1  (endoplasmic reticulum)

4232. PAS_chr1-1_0215_ER no real function3 (PAS_chr1-1_0215_ERAD3B)
   PAS_chr1-1_0215_misf_G1 -> PAS_chr1-1_0215_misf_G2  (endoplasmic reticulum)

4233. PAS_chr1-1_0215_ER no real function4 (PAS_chr1-1_0215_ERAD4B)
   PAS_chr1-1_0215_misf_G2 -> PAS_chr1-1_0215_misf_G3  (endoplasmic reticulum)

4234. PAS chr1-1 0215 GPImisfoldII (PAS_chr1-1_0215_ERAD5B)
   PAS_chr1-1_0215_misf_G3 -> PAS_chr1-1_0215_misf_G4  (endoplasmic reticulum)

4235. PAS_chr1-1_0215_Survaliancecplx formation of misfoled protein_Yos9p_Hrd3p_Hrd1p_Usa1p_Der1p (PAS_chr1-1_0215_ERADL_sec_Ubc6p_Ubc7p_Yos9p_Hrd1p_Hrd3p_Der1p_Usa1p_complex)
   PAS_chr1-1_0215_misf_G4 -> PAS_chr1-1_0215_misf_G5  (endoplasmic reticulum)

4236. PAS_chr1-1_0215_cycle_accumulation
   PAS_chr1-1_0215_misf -> PAS_chr1-1_0215_misf2  (endoplasmic reticulum)

4237. PAS chr1-1 0215 cycle accumulation sec acc kar2p complex (PAS_chr1-1_0215_cycle_accumulation_sec_acc_Kar2p_complex)
   200 ATP + 200 H2O + PAS_chr1-1_0215_misf2 -> 200 ADP + 200 Phosphate + 200 H+ + PAS_chr1-1_0215_misfolding_acc  (endoplasmic reticulum)

4238. PAS chr1-1 0215 ERAD sec Dsk2p Rad23p Uba1p complex (PAS_chr1-1_0215_ERAD7C_sec_Dsk2p_Rad23p_Uba1p_complex)
   PAS_chr1-1_0215_misf_G6 -> PAS_chr1-1_0215_misfolding  (cytoplasm)

4239. PAS_chr1-1_0215_degradation_misfolding_c
   PAS_chr1-1_0215_misfolding -> PAS_chr1-1_0215_subunit  (cytoplasm)

4240. r_PAS_chr1-1_0215_subunit_degradation
   1019 H2O + 1019 ATP + PAS_chr1-1_0215_subunit -> 1019 H+ + 1019 Phosphate + 27 L-Glutamine + 59 L-Glutamate + 1019 ADP + 13 L-Methionine + 60 L-Serine + 37 L-Alanine + 63 L-Aspartate + 49 Glycine + 40 L-Asparagine + 30 L-Arginine + 17 L-Tryptophan + 43 L-Phenylalanine + 47 L-Lysine + 27 L-Tyrosine + 27 L-Threonine + 6 L-Cysteine + 89 L-Leucine + 23 L-Histidine + 41 L-Valine + 42 L-Proline + 45 L-Isoleucine  (cytoplasm)

4241. PAS_chr1-1_0215_s_COPII_normal_ERGL1A_sec_Sec12p_Sar1p_Sec23p_Sec24p_Erv29p_Bet1p_Bos1p_complex Pre budding complex forming for soluble proteins (PAS_chr1-1_0215_COPII_normal_ERGL1A_sec_Sec12p_Sar1p_Sec23p_Sec24p_Erv29p_Bet1p_Bos1p_complex)
   H2O + GTP + PAS_chr1-1_0215 -> Phosphate + H+ + GDP + PAS_chr1-1_0215_COP_coated  (endoplasmic reticulum)

4242. PAS_chr1-1_0215_s_COPII_normal_ERGL1A_sec_Sec12p_Sar1p_Shl23p_Lst1p_Erv29p_Bet1p_Bos1p_complex Pre budding complex forming for soluble proteins (PAS_chr1-1_0215_COPII_normal_ERGL1A_sec_Sec12p_Sar1p_Shl23p_Lst1p_Erv29p_Bet1p_Bos1p_complex)
   H2O + GTP + PAS_chr1-1_0215 -> Phosphate + H+ + GDP + PAS_chr1-1_0215_COP_coated  (endoplasmic reticulum)

4243. PAS_chr1-1_0215 Mature (PAS_chr1-1_0215_Mature)
   PAS_chr1-1_0215 -> PAS_chr1-1_0215_mature  (Golgi)

4244. PAS_chr1-1_0220_degradation_misfolding_c
   PAS_chr1-1_0220_misfolding -> PAS_chr1-1_0220_subunit  (cytoplasm)

4245. r_PAS_chr1-1_0220_subunit_degradation
   2102 H2O + 2102 ATP + PAS_chr1-1_0220_subunit -> 2102 H+ + 2102 Phosphate + 51 L-Glutamine + 89 L-Glutamate + 2102 ADP + 30 L-Methionine + 151 L-Serine + 110 L-Alanine + 91 L-Aspartate + 91 Glycine + 73 L-Asparagine + 78 L-Arginine + 24 L-Tryptophan + 89 L-Phenylalanine + 85 L-Lysine + 61 L-Tyrosine + 84 L-Threonine + 14 L-Cysteine + 182 L-Leucine + 16 L-Histidine + 110 L-Valine + 57 L-Proline + 132 L-Isoleucine  (cytoplasm)

4246. PAS chr1-1 0220 OG M1 M8 GLNG Golgi N linked glycosylation I sec Och1p complex (PAS_chr1-1_0220_GLNG_Golgi_N_linked_glycosylation_I_sec_Och1p_complex)
   3 GDP-D-mannose + PAS_chr1-1_0220_OG_M1_M8 -> 3 GDP + PAS_chr1-1_0220_OG_M1_M8_GNG_G1  (Golgi)

4247. PAS chr1-1 0220 OG M1 M8 GLNG Golgi N linked glycosylation II sec MPOLI complex (PAS_chr1-1_0220_GLNG_Golgi_N_linked_glycosylation_II_sec_MPOLI_complex)
   5.4 GDP-D-mannose + PAS_chr1-1_0220_OG_M1_M8_GNG_G1 -> 5.4 GDP + PAS_chr1-1_0220_OG_M1_M8_GNG_G2  (Golgi)

4248. PAS chr1-1 0220 OG M1 M8 GLNG Golgi N linked glycosylation III sec MPoLII complex (PAS_chr1-1_0220_GLNG_Golgi_N_linked_glycosylation_III_sec_MPoLII_complex)
   18 GDP-D-mannose + PAS_chr1-1_0220_OG_M1_M8_GNG_G2 -> 18 GDP + PAS_chr1-1_0220_OG_M1_M8_GNG_G3  (Golgi)

4249. PAS chr1-1 0220 OG M1 M8 GLNG Golgi N linked glycosylation II sec Mnn2pA complex (PAS_chr1-1_0220_GLNG_Golgi_N_linked_glycosylation_II_sec_Mnn2pA_complex)
   0.6 GDP-D-mannose + PAS_chr1-1_0220_OG_M1_M8_GNG_G3 -> 0.6 GDP + PAS_chr1-1_0220_OG_M1_M8_GNG_G4  (Golgi)

4250. PAS chr1-1 0220 OG M1 M8 GNG G4 GLOG Golgi O linked manosylation I sec KTR complex (PAS_chr1-1_0220_GLOG_Golgi_O_linked_manosylation_I_sec_KTR_complex)
   2 GDP-D-mannose + PAS_chr1-1_0220_OG_M1_M8_GNG_G4 -> 2 GDP + PAS_chr1-1_0220_OG_M1_M8_GNG_G4_GOG_G1  (Golgi)

4251. PAS_chr1-1_0220_OG_M1_M8_GNG_G4_GOG_G1 Mature (PAS_chr1-1_0220_Mature)
   PAS_chr1-1_0220_OG_M1_M8_GNG_G4_GOG_G1 -> PAS_chr1-1_0220_OG_M1_M8_GNG_G4_GOG_G1_mature  (Golgi)

4252. PAS chr1-1 0220 OG M1 M8 GLNG Golgi N linked glycosylation II sec Mnn2pB complex (PAS_chr1-1_0220_GLNG_Golgi_N_linked_glycosylation_II_sec_Mnn2pB_complex)
   0.6 GDP-D-mannose + PAS_chr1-1_0220_OG_M1_M8_GNG_G3 -> 0.6 GDP + PAS_chr1-1_0220_OG_M1_M8_GNG_G4  (Golgi)

4253. PAS chr1-1 0220 OG M1 M8 GLNG Golgi N linked glycosylation II sec Mnn2pC complex (PAS_chr1-1_0220_GLNG_Golgi_N_linked_glycosylation_II_sec_Mnn2pC_complex)
   0.6 GDP-D-mannose + PAS_chr1-1_0220_OG_M1_M8_GNG_G3 -> 0.6 GDP + PAS_chr1-1_0220_OG_M1_M8_GNG_G4  (Golgi)

4254. PAS_chr1-1_0221 folding into vm (PAS_chr1-1_0221_folding_vm)
   PAS_chr1-1_0221_peptide -> PAS_chr1-1_0221_folding  (vacuolar membrane)

4255. PAS_chr1-1_0221 Misfolding (PAS_chr1-1_0221_misfold_vm)
   PAS_chr1-1_0221_folding -> PAS_chr1-1_0221_misfolding  (vacuolar membrane)

4256. PAS_chr1-1_0221 Misfolding (PAS_chr1-1_0221_degradation_misfolding_vm)
   PAS_chr1-1_0221_misfolding -> PAS_chr1-1_0221_subunit  (vacuolar membrane)

4257. PAS_chr1-1_0233 folding into m (PAS_chr1-1_0233_folding_m)
   PAS_chr1-1_0233_peptide -> PAS_chr1-1_0233_folding  (mitochondrion)

4258. PAS_chr1-1_0233 Misfolding (PAS_chr1-1_0233_misfold_m)
   PAS_chr1-1_0233_folding -> PAS_chr1-1_0233_misfolding  (mitochondrion)

4259. PAS_chr1-1_0233 Misfolding (PAS_chr1-1_0233_degradation_misfolding_m)
   PAS_chr1-1_0233_misfolding -> PAS_chr1-1_0233_subunit  (mitochondrion)

4260. PAS_chr1-1_0241 folding into m (PAS_chr1-1_0241_folding_m)
   PAS_chr1-1_0241_peptide -> PAS_chr1-1_0241_folding  (mitochondrion)

4261. PAS_chr1-1_0241 Misfolding (PAS_chr1-1_0241_misfold_m)
   PAS_chr1-1_0241_folding -> PAS_chr1-1_0241_misfolding  (mitochondrion)

4262. PAS_chr1-1_0241 Misfolding (PAS_chr1-1_0241_degradation_misfolding_m)
   PAS_chr1-1_0241_misfolding -> PAS_chr1-1_0241_subunit  (mitochondrion)

4263. PAS_chr1-1_0243 folding into m (PAS_chr1-1_0243_folding_m)
   PAS_chr1-1_0243_peptide -> PAS_chr1-1_0243_folding  (mitochondrion)

4264. PAS_chr1-1_0243 Misfolding (PAS_chr1-1_0243_misfold_m)
   PAS_chr1-1_0243_folding -> PAS_chr1-1_0243_misfolding  (mitochondrion)

4265. PAS_chr1-1_0243 Misfolding (PAS_chr1-1_0243_degradation_misfolding_m)
   PAS_chr1-1_0243_misfolding -> PAS_chr1-1_0243_subunit  (mitochondrion)

4266. PAS_chr1-1_0259 folding into n (PAS_chr1-1_0259_folding_n)
   PAS_chr1-1_0259_peptide -> PAS_chr1-1_0259_folding  (nucleus)

4267. RNA_no_1_fwd_complex_formation
   PAS_chr3_0942_folding [nucleus] + PAS_chr1-1_0259_folding [nucleus] + PAS_chr3_0568_folding [nucleus] + PAS_chr3_0651_folding [nucleus] + PAS_chr3_0574_folding [nucleus] + PAS_chr2-2_0431_folding [nucleus] + PAS_chr2-2_0387_folding [nucleus] + PAS_chr2-1_0125_folding [nucleus] + PAS_chr2-1_0554_folding [nucleus] + PAS_chr4_0826_folding [cytoplasm] + PAS_chr1-4_0324_folding [nucleus] + PAS_chr4_0925_folding [cytoplasm] + PAS_chr4_0697_folding [nucleus] + PAS_chr4_0302_folding [nucleus] + PAS_chr4_0239_folding [nucleus] + PAS_chr1-4_0645_folding [nucleus] + PAS_chr4_0735_folding [nucleus] -> RNA_no_1_fwd_complex [cytoplasm]

4268. PAS_chr1-1_0259 Misfolding (PAS_chr1-1_0259_misfold_n)
   PAS_chr1-1_0259_folding -> PAS_chr1-1_0259_misfolding  (nucleus)

4269. PAS_chr1-1_0259 Misfolding (PAS_chr1-1_0259_degradation_misfolding_n)
   PAS_chr1-1_0259_misfolding -> PAS_chr1-1_0259_subunit  (nucleus)

4270. PAS_chr1-1_0266 folding into vm (PAS_chr1-1_0266_folding_vm)
   PAS_chr1-1_0266_peptide -> PAS_chr1-1_0266_folding  (vacuolar membrane)

4271. PAS_chr1-1_0266 Misfolding (PAS_chr1-1_0266_misfold_vm)
   PAS_chr1-1_0266_folding -> PAS_chr1-1_0266_misfolding  (vacuolar membrane)

4272. PAS_chr1-1_0266 Misfolding (PAS_chr1-1_0266_degradation_misfolding_vm)
   PAS_chr1-1_0266_misfolding -> PAS_chr1-1_0266_subunit  (vacuolar membrane)

4273. PAS chr1-1 0286 ERAD misfold sec Kar2p complex (PAS_chr1-1_0286_misfold_ERAD_sec_Kar2p_complex)
   19 ATP + 19 H2O + PAS_chr1-1_0286 -> 19 ADP + 19 Phosphate + 19 H+ + PAS_chr1-1_0286_misf  (endoplasmic reticulum)

4274. PAS_chr1-1_0286_ERAD2B
   PAS_chr1-1_0286_misf -> PAS_chr1-1_0286_misf_G1  (endoplasmic reticulum)

4275. PAS_chr1-1_0286_ER no real function3 (PAS_chr1-1_0286_ERAD3B)
   PAS_chr1-1_0286_misf_G1 -> PAS_chr1-1_0286_misf_G2  (endoplasmic reticulum)

4276. PAS_chr1-1_0286_ER no real function4 (PAS_chr1-1_0286_ERAD4B)
   PAS_chr1-1_0286_misf_G2 -> PAS_chr1-1_0286_misf_G3  (endoplasmic reticulum)

4277. PAS chr1-1 0286 GPImisfoldII (PAS_chr1-1_0286_ERAD5B)
   PAS_chr1-1_0286_misf_G3 -> PAS_chr1-1_0286_misf_G4  (endoplasmic reticulum)

4278. PAS chr1-1 0286 sec Ubc6p Ubc7p Hrd1p Hrd3p Der1p complex (PAS_chr1-1_0286_ERADM_sec_Ubc6p_Ubc7p_Hrd1p_Hrd3p_Der1p_complex)
   PAS_chr1-1_0286_misf_G4 -> PAS_chr1-1_0286_misf_G5  (endoplasmic reticulum)

4279. PAS_chr1-1_0286_ERADM2_sec_Ubc6p_Ubc7p_Doa10p_complex
   PAS_chr1-1_0286_misf_G4 -> PAS_chr1-1_0286_misf_G5  (endoplasmic reticulum)

4280. PAS_chr1-1_0286_cycle_accumulation
   PAS_chr1-1_0286_misf -> PAS_chr1-1_0286_misf2  (endoplasmic reticulum)

4281. PAS chr1-1 0286 cycle accumulation sec acc kar2p complex (PAS_chr1-1_0286_cycle_accumulation_sec_acc_Kar2p_complex)
   190 ATP + 190 H2O + PAS_chr1-1_0286_misf2 -> 190 ADP + 190 Phosphate + 190 H+ + PAS_chr1-1_0286_misfolding_acc  (endoplasmic reticulum)

4282. PAS chr1-1 0286 ERAD sec Dsk2p Rad23p Uba1p complex (PAS_chr1-1_0286_ERAD7C_sec_Dsk2p_Rad23p_Uba1p_complex)
   PAS_chr1-1_0286_misf_G6 -> PAS_chr1-1_0286_misfolding  (cytoplasm)

4283. PAS_chr1-1_0286_degradation_misfolding_c
   PAS_chr1-1_0286_misfolding -> PAS_chr1-1_0286_subunit  (cytoplasm)

4284. r_PAS_chr1-1_0286_subunit_degradation
   936 H2O + 936 ATP + PAS_chr1-1_0286_subunit -> 936 H+ + 936 Phosphate + 20 L-Glutamine + 31 L-Glutamate + 936 ADP + 9 L-Methionine + 49 L-Serine + 28 L-Alanine + 28 L-Aspartate + 54 Glycine + 29 L-Asparagine + 25 L-Arginine + 18 L-Tryptophan + 63 L-Phenylalanine + 45 L-Lysine + 41 L-Tyrosine + 29 L-Threonine + 7 L-Cysteine + 77 L-Leucine + 24 L-Histidine + 61 L-Valine + 33 L-Proline + 50 L-Isoleucine  (cytoplasm)

4285. PAS_chr1-1_0286_COPII_TransM_ERGL1B_sec_Sec12p_Sar1p_Sec23p_Sec24p_Bet1p_Bos1p_complex Pre budding complex forming for soluble proteins (PAS_chr1-1_0286_COPII_TransM_ERGL1B_sec_Sec12p_Sar1p_Sec23p_Sec24p_Bet1p_Bos1p_complex)
   H2O + GTP + PAS_chr1-1_0286 -> Phosphate + H+ + GDP + PAS_chr1-1_0286_COP_coated  (endoplasmic reticulum)

4286. PAS_chr1-1_0286_COPII_TransM_ERGL1B_sec_Sec12p_Sar1p_Shl23p_Lst1p_Bet1p_Bos1p_complex Pre budding complex forming for soluble proteins (PAS_chr1-1_0286_COPII_TransM_ERGL1B_sec_Sec12p_Sar1p_Shl23p_Lst1p_Bet1p_Bos1p_complex)
   H2O + GTP + PAS_chr1-1_0286 -> Phosphate + H+ + GDP + PAS_chr1-1_0286_COP_coated  (endoplasmic reticulum)

4287. PAS_chr1-1_0286 Mature (PAS_chr1-1_0286_Mature)
   PAS_chr1-1_0286 -> PAS_chr1-1_0286_mature  (Golgi)

4288. PAS_chr1-1_0287_degradation_misfolding_c
   PAS_chr1-1_0287_misfolding -> PAS_chr1-1_0287_subunit  (cytoplasm)

4289. r_PAS_chr1-1_0287_subunit_degradation
   626 H2O + 626 ATP + PAS_chr1-1_0287_subunit -> 626 H+ + 626 Phosphate + 14 L-Glutamine + 16 L-Glutamate + 626 ADP + 15 L-Methionine + 26 L-Serine + 47 L-Alanine + 15 L-Aspartate + 35 Glycine + 20 L-Asparagine + 16 L-Arginine + 9 L-Tryptophan + 27 L-Phenylalanine + 23 L-Lysine + 24 L-Tyrosine + 36 L-Threonine + 13 L-Cysteine + 49 L-Leucine + 6 L-Histidine + 33 L-Valine + 14 L-Proline + 45 L-Isoleucine  (cytoplasm)

4290. PAS chr1-1 0287 M8 GLNG Golgi N linked glycosylation I sec Och1p complex (PAS_chr1-1_0287_GLNG_Golgi_N_linked_glycosylation_I_sec_Och1p_complex)
   2 GDP-D-mannose + PAS_chr1-1_0287_M8 -> 2 GDP + PAS_chr1-1_0287_M8_GNG_G1  (Golgi)

4291. PAS chr1-1 0287 M8 GLNG Golgi N linked glycosylation II sec MPOLI complex (PAS_chr1-1_0287_GLNG_Golgi_N_linked_glycosylation_II_sec_MPOLI_complex)
   3.6 GDP-D-mannose + PAS_chr1-1_0287_M8_GNG_G1 -> 3.6 GDP + PAS_chr1-1_0287_M8_GNG_G2  (Golgi)

4292. PAS chr1-1 0287 M8 GLNG Golgi N linked glycosylation III sec MPoLII complex (PAS_chr1-1_0287_GLNG_Golgi_N_linked_glycosylation_III_sec_MPoLII_complex)
   12 GDP-D-mannose + PAS_chr1-1_0287_M8_GNG_G2 -> 12 GDP + PAS_chr1-1_0287_M8_GNG_G3  (Golgi)

4293. PAS chr1-1 0287 M8 GLNG Golgi N linked glycosylation II sec Mnn2pA complex (PAS_chr1-1_0287_GLNG_Golgi_N_linked_glycosylation_II_sec_Mnn2pA_complex)
   0.4 GDP-D-mannose + PAS_chr1-1_0287_M8_GNG_G3 -> 0.4 GDP + PAS_chr1-1_0287_M8_GNG_G4  (Golgi)

4294. PAS_chr1-1_0287_M8_GNG_G4 Mature (PAS_chr1-1_0287_Mature)
   PAS_chr1-1_0287_M8_GNG_G4 -> PAS_chr1-1_0287_M8_GNG_G4_mature  (Golgi)

4295. PAS chr1-1 0287 M8 GLNG Golgi N linked glycosylation II sec Mnn2pB complex (PAS_chr1-1_0287_GLNG_Golgi_N_linked_glycosylation_II_sec_Mnn2pB_complex)
   0.4 GDP-D-mannose + PAS_chr1-1_0287_M8_GNG_G3 -> 0.4 GDP + PAS_chr1-1_0287_M8_GNG_G4  (Golgi)

4296. PAS chr1-1 0287 M8 GLNG Golgi N linked glycosylation II sec Mnn2pC complex (PAS_chr1-1_0287_GLNG_Golgi_N_linked_glycosylation_II_sec_Mnn2pC_complex)
   0.4 GDP-D-mannose + PAS_chr1-1_0287_M8_GNG_G3 -> 0.4 GDP + PAS_chr1-1_0287_M8_GNG_G4  (Golgi)

4297. PAS_chr1-1_0315 folding into m (PAS_chr1-1_0315_folding_m)
   PAS_chr1-1_0315_peptide -> PAS_chr1-1_0315_folding  (mitochondrion)

4298. PAS_chr1-1_0315 Misfolding (PAS_chr1-1_0315_misfold_m)
   PAS_chr1-1_0315_folding -> PAS_chr1-1_0315_misfolding  (mitochondrion)

4299. PAS_chr1-1_0315 Misfolding (PAS_chr1-1_0315_degradation_misfolding_m)
   PAS_chr1-1_0315_misfolding -> PAS_chr1-1_0315_subunit  (mitochondrion)

4300. PAS_chr1-1_0319 folding into p (PAS_chr1-1_0319_folding_p)
   PAS_chr1-1_0319_peptide -> PAS_chr1-1_0319_folding  (peroxisome)

4301. PAS_chr1-1_0319 Misfolding (PAS_chr1-1_0319_misfold_p)
   PAS_chr1-1_0319_folding -> PAS_chr1-1_0319_misfolding  (peroxisome)

4302. PAS_chr1-1_0319 Misfolding (PAS_chr1-1_0319_degradation_misfolding_p)
   PAS_chr1-1_0319_misfolding -> PAS_chr1-1_0319_subunit  (peroxisome)

4303. PAS_chr1-1_0322 folding into m (PAS_chr1-1_0322_folding_m)
   PAS_chr1-1_0322_peptide -> PAS_chr1-1_0322_folding  (mitochondrion)

4304. PAS_chr1-1_0322 Misfolding (PAS_chr1-1_0322_misfold_m)
   PAS_chr1-1_0322_folding -> PAS_chr1-1_0322_misfolding  (mitochondrion)

4305. PAS_chr1-1_0322 Misfolding (PAS_chr1-1_0322_degradation_misfolding_m)
   PAS_chr1-1_0322_misfolding -> PAS_chr1-1_0322_subunit  (mitochondrion)

4306. PAS_chr1-1_0341_degradation_misfolding_c
   PAS_chr1-1_0341_misfolding -> PAS_chr1-1_0341_subunit  (cytoplasm)

4307. r_PAS_chr1-1_0341_subunit_degradation
   670 H2O + 670 ATP + PAS_chr1-1_0341_subunit -> 670 H+ + 670 Phosphate + 8 L-Glutamine + 22 L-Glutamate + 670 ADP + 9 L-Methionine + 35 L-Serine + 42 L-Alanine + 12 L-Aspartate + 44 Glycine + 23 L-Asparagine + 17 L-Arginine + 21 L-Tryptophan + 41 L-Phenylalanine + 18 L-Lysine + 20 L-Tyrosine + 32 L-Threonine + 4 L-Cysteine + 48 L-Leucine + 4 L-Histidine + 32 L-Valine + 23 L-Proline + 62 L-Isoleucine  (cytoplasm)

4308. PAS chr1-1 0341 M8 GLNG Golgi N linked glycosylation I sec Och1p complex (PAS_chr1-1_0341_GLNG_Golgi_N_linked_glycosylation_I_sec_Och1p_complex)
   GDP-D-mannose + PAS_chr1-1_0341_M8 -> GDP + PAS_chr1-1_0341_M8_GNG_G1  (Golgi)

4309. PAS chr1-1 0341 M8 GLNG Golgi N linked glycosylation II sec MPOLI complex (PAS_chr1-1_0341_GLNG_Golgi_N_linked_glycosylation_II_sec_MPOLI_complex)
   1.8 GDP-D-mannose + PAS_chr1-1_0341_M8_GNG_G1 -> 1.8 GDP + PAS_chr1-1_0341_M8_GNG_G2  (Golgi)

4310. PAS chr1-1 0341 M8 GLNG Golgi N linked glycosylation III sec MPoLII complex (PAS_chr1-1_0341_GLNG_Golgi_N_linked_glycosylation_III_sec_MPoLII_complex)
   6 GDP-D-mannose + PAS_chr1-1_0341_M8_GNG_G2 -> 6 GDP + PAS_chr1-1_0341_M8_GNG_G3  (Golgi)

4311. PAS chr1-1 0341 M8 GLNG Golgi N linked glycosylation II sec Mnn2pA complex (PAS_chr1-1_0341_GLNG_Golgi_N_linked_glycosylation_II_sec_Mnn2pA_complex)
   0.2 GDP-D-mannose + PAS_chr1-1_0341_M8_GNG_G3 -> 0.2 GDP + PAS_chr1-1_0341_M8_GNG_G4  (Golgi)

4312. PAS_chr1-1_0341_M8_GNG_G4 Mature (PAS_chr1-1_0341_Mature)
   PAS_chr1-1_0341_M8_GNG_G4 -> PAS_chr1-1_0341_M8_GNG_G4_mature  (Golgi)

4313. PAS chr1-1 0341 M8 GLNG Golgi N linked glycosylation II sec Mnn2pB complex (PAS_chr1-1_0341_GLNG_Golgi_N_linked_glycosylation_II_sec_Mnn2pB_complex)
   0.2 GDP-D-mannose + PAS_chr1-1_0341_M8_GNG_G3 -> 0.2 GDP + PAS_chr1-1_0341_M8_GNG_G4  (Golgi)

4314. PAS chr1-1 0341 M8 GLNG Golgi N linked glycosylation II sec Mnn2pC complex (PAS_chr1-1_0341_GLNG_Golgi_N_linked_glycosylation_II_sec_Mnn2pC_complex)
   0.2 GDP-D-mannose + PAS_chr1-1_0341_M8_GNG_G3 -> 0.2 GDP + PAS_chr1-1_0341_M8_GNG_G4  (Golgi)

4315. PAS chr1-1 0354 ERAD misfold sec Kar2p complex (PAS_chr1-1_0354_misfold_ERAD_sec_Kar2p_complex)
   13 ATP + 13 H2O + PAS_chr1-1_0354 -> 13 ADP + 13 Phosphate + 13 H+ + PAS_chr1-1_0354_misf  (endoplasmic reticulum)

4316. PAS_chr1-1_0354_ERAD2B
   PAS_chr1-1_0354_misf -> PAS_chr1-1_0354_misf_G1  (endoplasmic reticulum)

4317. PAS_chr1-1_0354_ER no real function3 (PAS_chr1-1_0354_ERAD3B)
   PAS_chr1-1_0354_misf_G1 -> PAS_chr1-1_0354_misf_G2  (endoplasmic reticulum)

4318. PAS_chr1-1_0354_ER no real function4 (PAS_chr1-1_0354_ERAD4B)
   PAS_chr1-1_0354_misf_G2 -> PAS_chr1-1_0354_misf_G3  (endoplasmic reticulum)

4319. PAS chr1-1 0354 GPImisfoldII (PAS_chr1-1_0354_ERAD5B)
   PAS_chr1-1_0354_misf_G3 -> PAS_chr1-1_0354_misf_G4  (endoplasmic reticulum)

4320. PAS_chr1-1_0354_Survaliancecplx formation of misfoled protein_Yos9p_Hrd3p_Hrd1p_Usa1p_Der1p (PAS_chr1-1_0354_ERADL_sec_Ubc6p_Ubc7p_Yos9p_Hrd1p_Hrd3p_Der1p_Usa1p_complex)
   PAS_chr1-1_0354_misf_G4 -> PAS_chr1-1_0354_misf_G5  (endoplasmic reticulum)

4321. PAS_chr1-1_0354_cycle_accumulation
   PAS_chr1-1_0354_misf -> PAS_chr1-1_0354_misf2  (endoplasmic reticulum)

4322. PAS chr1-1 0354 cycle accumulation sec acc kar2p complex (PAS_chr1-1_0354_cycle_accumulation_sec_acc_Kar2p_complex)
   130 ATP + 130 H2O + PAS_chr1-1_0354_misf2 -> 130 ADP + 130 Phosphate + 130 H+ + PAS_chr1-1_0354_misfolding_acc  (endoplasmic reticulum)

4323. PAS chr1-1 0354 ERAD sec Dsk2p Rad23p Uba1p complex (PAS_chr1-1_0354_ERAD7C_sec_Dsk2p_Rad23p_Uba1p_complex)
   PAS_chr1-1_0354_misf_G6 -> PAS_chr1-1_0354_misfolding  (cytoplasm)

4324. PAS_chr1-1_0354_degradation_misfolding_c
   PAS_chr1-1_0354_misfolding -> PAS_chr1-1_0354_subunit  (cytoplasm)